# Cardiolipin Biosynthesis CL(i-12:0/a-15:0/i-12:0/a-17:0) (SMP0049878, PW050786)

Organism: Homo sapiens
Category: Disease

## Description
Cardiolipin (CL) is an important component of the inner mitochondrial membrane where it constitutes about 20% of the total lipid composition. It is essential for the optimal function of numerous enzymes that are involved in mitochondrial energy metabolism. (Wikipedia) Cardiolipin biosynthesis occurs mainly in the mitochondria, but there also exists an alternative synthesis route for CDP-diacylglycerol that takes place in the endoplasmic reticulum. This second route may supplement this pathway. All membrane-localized enzymes are coloured dark green in the image. First, dihydroxyacetone phosphate (or glycerone phosphate) from glycolysis is used by the cytosolic enzyme glycerol-3-phosphate dehydrogenase [NAD(+)] to synthesize sn-glycerol 3-phosphate. Second, the mitochondrial outer membrane enzyme glycerol-3-phosphate acyltransferase esterifies an acyl-group to the sn-1 position of sn-glycerol 3-phosphate to form 1-acyl-sn-glycerol 3-phosphate (lysophosphatidic acid or LPA). Third, the enzyme 1-acyl-sn-glycerol-3-phosphate acyltransferase converts LPA into phosphatidic acid (PA or 1,2-diacyl-sn-glycerol 3-phosphate) by esterifying an acyl-group to the sn-2 position of the glycerol backbone. PA is then transferred to the inner mitochondrial membrane to continue cardiolipin synthesis. Fourth, magnesium-dependent phosphatidate cytidylyltransferase catalyzes the conversion of PA into CDP-diacylglycerol. Fifth, CDP-diacylglycerol--glycerol-3-phosphate 3-phosphatidyltransferase synthesizes phosphatidylglycerophosphate (PGP). Sixth, phosphatidylglycerophosphatase and protein-tyrosine phosphatase dephosphorylates PGP to form phosphatidylglycerol (PG). Last, cardiolipin synthase catalyzes the synthesis of cardiolipin by transferring a phosphatidyl group from a second CDP-diacylglycerol to PG. It requires a divalent metal cation cofactor. Newly synthesized cardiolipins undergo remodeling, a process carried out by the enzyme tafazzin. A mutated tafazzin gene disrupts this post-synthetic remodeling and causes Barth syndrome (BTHS), an X-linked human disease (PMID: 16973164). BTHS patients seem to lack acyl specificity and consequently, many potential cardiolipin species can exist (PMID: 16226238).

## Reactions and transport
1. NADH + Dihydroxyacetone phosphate + Hydrogen Ion => NAD + Glycerol 3-phosphate; catalyst: Glycerol-3-phosphate dehydrogenase [NAD(+)], cytoplasmic (GPD1)
2. Isododecanoyl-CoA + Glycerol 3-phosphate => Coenzyme A + LPA(i-12:0/0:0); catalyst: Glycerol-3-phosphate acyltransferase 1, mitochondrial (GPAM)
3. LPA(i-12:0/0:0) + Anteisopentadecanoyl-CoA => Coenzyme A + PA(i-12:0/a-15:0); catalyst: 1-acyl-sn-glycerol-3-phosphate acyltransferase epsilon (AGPAT5)
4. Cytidine triphosphate + PA(i-12:0/a-15:0) => CDP-DG(i-12:0/a-15:0) + Pyrophosphate; catalyst: Phosphatidate cytidylyltransferase 2 (CDS2); EC 2.7.7.41
5. CDP-DG(i-12:0/a-15:0) + Glycerol 3-phosphate => Cytidine monophosphate + PGP(i-12:0/a-15:0); catalyst: CDP-diacylglycerol--glycerol-3-phosphate 3-phosphatidyltransferase, mitochondrial (PGS1); EC 2.7.8.5
6. Water + PGP(i-12:0/a-15:0) => PG(i-12:0/a-15:0) + Phosphate; catalyst: Phosphatidylglycerophosphatase and protein-tyrosine phosphatase 1 (PTPMT1)
7. CDP-DG(i-12:0/a-17:0) + PG(i-12:0/a-15:0) => Cytidine monophosphate + CL(i-12:0/a-15:0/i-12:0/a-17:0); catalyst: Cardiolipin synthase (CRLS1)

## Linked pathways
Glycolysis via Dihydroxyacetone phosphate

## Proteins
Phosphatidate cytidylyltransferase 2 (CDS2, O95674); Cardiolipin synthase (CRLS1, Q9UJA2); CDP-diacylglycerol--glycerol-3-phosphate 3-phosphatidyltransferase, mitochondrial (PGS1, Q32NB8); Glycerol-3-phosphate acyltransferase 1, mitochondrial (GPAM, Q9HCL2); Glycerol-3-phosphate dehydrogenase [NAD(+)], cytoplasmic (GPD1, P21695); Phosphatidylglycerophosphatase and protein-tyrosine phosphatase 1 (PTPMT1, Q8WUK0); 1-acyl-sn-glycerol-3-phosphate acyltransferase epsilon (AGPAT5, Q9NUQ2)

## Metabolites
Anteisopentadecanoyl-CoA; CDP-DG(i-12:0/a-15:0); CDP-DG(i-12:0/a-17:0); CL(i-12:0/a-15:0/i-12:0/a-17:0); Coenzyme A; Cytidine monophosphate; Cytidine triphosphate; Dihydroxyacetone phosphate; Glycerol 3-phosphate; Hydrogen Ion; Isododecanoyl-CoA; LPA(i-12:0/0:0); NAD; NADH; PA(i-12:0/a-15:0); PG(i-12:0/a-15:0); PGP(i-12:0/a-15:0); Phosphate; Pyrophosphate; Water

## References
PMID 16678169, PMID 21173190, PMID 22409430, PMID 18238778, PMID 16460752, PMID 24549054, PMID 7772607, PMID 14702039, PMID 17974005